1648923.37 (emmamglass/ProbioticsAndWomensHealth): Starch and sucrose metabolism
Organism: Bacillus paralicheniformis
18 reactions and 36 genes.
The model file names no subsystems; reactions are grouped by the subsystem or pathway that their identifiers have in BiGG, VMH, KEGG or MetaCyc, so a group may be only a fragment of its pathway.
The model names genes by KEGG entries, such as dco:SAMEA4475696_1400. These are probably homologs, not this organism's own genes.

reaction | equation | compartment | EC | gene rule | PMID
R06088 | H2O + Sucrose <=> FRUCTOSE + ALPHA-D-GLUCOSE | cytosol | 3.2.1.20, 3.2.1.26, 3.2.1.48 | dco:SAMEA4475696_1400 or lan:Lacal_0669 or blh:BaLi_c40300 or blh:BaLi_c41700 or blh:BaLi_c21830 or blh:BaLi_c33820 or kpj:N559_3834 or gsr:GS3922_12440 | -
maltose glucohydrolase | Maltose + H2O <=> 2 ALPHA-D-GLUCOSE | cytosol | 3.2.1.20 | dco:SAMEA4475696_1400 or lan:Lacal_0669 or blh:BaLi_c21830 or blh:BaLi_c33820 or gsr:GS3922_12440 | -
Alpha,Alpha-Trehalose-6-Phosphate Phosphoglucohydrolase | H2O + Trehalose 6-phosphate <=> 6-O-phosphonato-alpha-D-glucopyranose + ALPHA-D-GLUCOSE | cytosol | 3.2.1.122 | blh:BaLi_c09000 or blh:BaLi_c09590 | -
Maltose:phosphate 1-beta-D-glucosyltransferase | beta-D-Glucose 1-phosphate + ALPHA-D-GLUCOSE => Phosphate + Maltose | cytosol | 2.4.1.8 | blh:BaLi_c07520 | -
Protein-N(pai)-phosphohistidine:sugar N(pai)-phosphotransferase | Maltose + Protein N-pros-phosphohistidine <=> maltose-6-phosphate + Protein histidine | cytosol | 2.7.1.69 | blh:BaLi_c09610 or blh:BaLi_c24470 | -
Maltose-6'-phosphate 6-phosphoglucohydrolase | H2O + maltose-6-phosphate <=> ALPHA-D-GLUCOSE + 6-O-phosphonato-alpha-D-glucopyranose | cytosol | 3.2.1.122 | blh:BaLi_c09590 | -
Isomaltose 6-alpha-D-glucanohydrolase | Brachiose + H2O <=> beta-D-Glucose + ALPHA-D-GLUCOSE | cytosol | 3.2.1.10 | blh:BaLi_c07530 | -
Cellobiose Glucohydrolase | CELB + H2O <=> 2 beta-D-Glucose | cytosol | 3.2.1.21 | blh:BaLi_c36070 or now:GBF35_11770 or noa:BKM31_32915 or mfol:DXT68_14260 | -
rxn11965 | TRHL + Protein N-pros-phosphohistidine <=> Trehalose 6-phosphate + Protein histidine | cytosol | 2.7.1.69 | blh:BaLi_c08990 or blh:BaLi_c24470 | -
R06212 | Sucrose + Protein N-pros-phosphohistidine <=> 6-Phosphosucrose + Protein histidine | cytosol | 2.7.1.69 | blh:BaLi_c09460 or lsj:LSJ_0103 or blh:BaLi_c40310 or cpat:CLPA_c29830 or blh:BaLi_c02100 or ceu:A7L45_02215 | -
Beta-Fructofuranosidase | 6-Phosphosucrose + H2O <=> D-glucose-6-phosphate + D-Fructose | cytosol | 3.2.1.26 | blh:BaLi_c40300 or blh:BaLi_c41700 or kpj:N559_3834 | -
Udp-Glucose:D-Fructose-6-Phosphate 2-Alpha-D-Glucosyltransferase | UDP-glucose + 6-O-phosphonato-beta-D-fructofuranose <=> UDP + 6-Phosphosucrose | cytosol | 2.4.1.14 | fcr:HYN56_19040 | -
Hexokinase | ATP + FRUCTOSE <=> ADP + H+ + 6-O-phosphonato-beta-D-fructofuranose | cytosol | 2.7.1.1, 2.7.1.4 | cthm:CFE_0367 or blh:BaLi_c35920 | -
1,4-alpha-D-Glucan:orthophosphate alpha-D-glucosyltransferase | Amylose + Glucose-1-phosphate <=> Starch + Phosphate | cytosol | 2.4.1.1 | pfu:PF1108 or blh:BaLi_c33000 or blh:BaLi_c32140 | -
D-Glucoside glucohydrolase | D-Glucoside + H2O <=> D-Glucose + ROH | cytosol | 3.2.1.21 | blh:BaLi_c36070 or now:GBF35_11770 or noa:BKM31_32915 or mfol:DXT68_14260 | -
beta-D-Glucose 1-phosphate 1,6-phosphomutase | beta-D-Glucose 1-phosphate <=> beta-D-Glucose 6-phosphate | cytosol | 5.4.2.6 | blh:BaLi_c07540 or tbh:Tbon_00840 | -
UDP glucuronic epimerase | UDPglucuronate <=> UDPgalacturonate | cytosol | 5.1.3.6 | deo:CAY53_10930 | -
Adenosine Diphosphate Glucose Pyrophosphorylase | ATP + Glucose-1-phosphate => ADPglucose + PPi | cytosol | 2.7.7.27 | blh:BaLi_c33030 or blh:BaLi_c33020 | -